ecKmarx (ecModels, model): Terpenoid backbone biosynthesis
Organism: an organism that the file does not name
13 reactions and 9 genes.

reaction | equation | compartment | EC | gene rule | PMID
(R)-Mevalonate:NADP+ oxidoreductase (CoA acylating) (No1) | 3-hydroxy-3-methylglutaryl-CoA + H+ + 2 NADPH + 0.000104167 prot_W0TEE1 => (R)-mevalonate + CoA + 2 NADP(+) | cytoplasm | - | HMG1 [KLMA_40445] | -
ATP:(R)-mevalonate 5-phosphotransferase (No1) | (R)-mevalonate + ATP + 1.2684e-05 prot_W0T9Z2 => (R)-5-phosphomevalonic acid + ADP + H+ | cytoplasm | - | ERG12 [KLMA_40418] | -
ATP:(R)-5-phosphomevalonate phosphotransferase (No1) | (R)-5-phosphomevalonic acid + ATP + 8.1699e-05 prot_W0T3G4 => (R)-5-diphosphomevalonic acid + ADP | cytoplasm | - | ERG8 [KLMA_10313] | -
ATP:(R)-5-diphosphomevalonate carboxy-lyase (adding ATP; isopentenyl-diphosphate-forming); (No1) | (R)-5-diphosphomevalonic acid + ATP + 5.6689e-05 prot_W0T9D3 => ADP + CO2 + isopentenyl diphosphate + phosphate | cytoplasm | - | MVD1 [KLMA_20246] | -
(2E,6E)-farnesyl-diphosphate:isopentenyl-diphosphate farnesyltranstransferase (adding 3 isopentenyl units) | farnesyl diphosphate + 3 H+ + 3 isopentenyl diphosphate => 3 diphosphate + hexaprenyl diphosphate | cytoplasm | 2.5.1.83 | COQ1 [KLMA_60114] | -
geranylgeranyl-diphosphate:isopentenyl-diphosphate transferase (adding 2 isopentenyl units) | geranylgeranyl diphosphate + 3 H+ + 2 isopentenyl diphosphate => 2 diphosphate + hexaprenyl diphosphate | cytoplasm | 2.5.1.82 | COQ1 [KLMA_60114] | -
Isopentenyl-diphosphate delta3-delta2-isomerase | isopentenyl diphosphate => prenyl diphosphate | cytoplasm | 5.3.3.2 | IDI1 [KLMA_50036] | -
Dimethylallyl-diphosphate:isopentenyl-diphosphate dimethylallyltranstransferase | isopentenyl diphosphate + prenyl diphosphate => diphosphate + geranyl diphosphate | cytoplasm | 2.5.1.1 | BTS1 [KLMA_10752] or FPS1 [KLMA_10389] | -
Geranyl-diphosphate:isopentenyl-diphosphate geranyltrans-transferase | geranyl diphosphate + isopentenyl diphosphate => diphosphate + farnesyl diphosphate | cytoplasm | 2.5.1.10 | BTS1 [KLMA_10752] or FPS1 [KLMA_10389] | -
trans,trans-Farnesyl-diphosphate:isopentenyl-diphosphate farnesyltranstransferase | farnesyl diphosphate + isopentenyl diphosphate => diphosphate + geranylgeranyl diphosphate | cytoplasm | 2.5.1.29 | BTS1 [KLMA_10752] | -
(2E,6E)-farnesyl-diphosphate:isopentenyl-diphosphate cistransferase (adding 8 isopentenyl units) | farnesyl diphosphate + 8 isopentenyl diphosphate => di-trans,poly-cis-Undecaprenyl diphosphate + 8 diphosphate | cytoplasm | 2.5.1.31 | NUS1 [KLMA_60506] | -
(2E,6E)-farnesyl-diphosphate:isopentenyl-diphosphate cistransferase (adding 8 isopentenyl units) (reversible) | di-trans,poly-cis-Undecaprenyl diphosphate + 8 diphosphate => farnesyl diphosphate + 8 isopentenyl diphosphate | cytoplasm | 2.5.1.31 | NUS1 [KLMA_60506] | -
Isopentenyl-diphosphate delta3-delta2-isomerase (reversible) | prenyl diphosphate => isopentenyl diphosphate | cytoplasm | 5.3.3.2 | IDI1 [KLMA_50036] | -